Cell wall biosynthesis in Acinetobacter baumannii NIPH 60
Subsystem of AGORA2 Acinetobacter baumannii NIPH 60, a genome-scale metabolic model of Acinetobacter baumannii NIPH 60, version 2.01. It holds 34 reactions and 21 genes.

- Ethanolamine → Acetaldehyde + Ammonium in the cytosol. Ethanolamine ammonia-lyase (EC 4.3.1.7), encoded by F961_RS11645 or F961_RS11640.
- Acetyl-CoA + D-Glucosamine 1-phosphate → N-Acetyl-D-glucosamine 1-phosphate + CoA + H+ in the cytosol. glucosamine-1-phosphate N-acetyltransferase (EC 2.3.1.157), encoded by 1217647.3.3632_5_4.peg.
- ATP + Ammonium + Undecaprenyl-diphospho-N-acetylmuramoyl-(N-acetylglucosamine)-L-alanyl-D-glutamyl-L-lysyl-D-alanyl-D-alanine → ADP + H+ + phosphate + Undecaprenyl-diphospho-N-acetylmuramoyl-(N-acetylglucosamine)-L-alanyl-D-glutaminyl-L-lysyl-D-alanyl-D-alanine in the cytosol. glutamine synthetase (uaaAgld) (EC 6.3.1.2), encoded by F961_RS10300.
- 3-hydroxyadipyl-CoA + NAD+ → 2 H+ + NADH + 3-Oxoadipyl-CoA in the cytosol. 3-hydroxybutyryl-CoA dehydrogenase (EC 1.1.1.157), no gene assigned.
- Glycerol 3-phosphate + fa6coa,Iso-C16:0 CoA Isohexadecanoyl-CoA ⇌ 1-hexadecanoyl-sn-glycerol 3-phosphate + CoA in the cytosol. Hexadecanoyl(palmitoyl)-glycerol-3-phosphate O-acyltransferase, encoded by F961_RS06835.
- D-Glucosamine 1-phosphate ⇌ D-Glucosamine 6-phosphate in the cytosol. phosphoglucosamine mutase (EC 5.4.2.10), encoded by 1217647.3.3560_3.peg.
- Prenol-45n teichoic acid + 45 UDPglucose ⇌ 45 H+ + Prenol-45n teichoic acid-glucose substituted + 45 UDP in the cytosol. Polyglycerol-phosphate alpha-glucosyltransferase, encoded by F961_RS22625 or F961_RS08820 or F961_RS05180.
- Glycerol 3-phosphate + Stearoyl-CoA (n-C18:0CoA) → 1-octadecanoyl-sn-glycerol 3-phosphate + CoA in the cytosol. Stearoyl-glycerol-3-phosphate O-acyltransferase, encoded by F961_RS06835.
- Glycerol 3-phosphate + Tetradecanoyl-CoA (n-C14:0CoA) ⇌ 1-tetradecanoyl-sn-glycerol 3-phosphate + CoA in the cytosol. Tetradecanoyl-CoA(myristoyl)-glycerol-3-phosphate O-acyltransferase, encoded by F961_RS06835.
- dTDP-4-dehydro-6-deoxy-alpha-D-glucose(2-) → dTDP-4-dehydro-6-deoxy-L-mannose(2-) in the cytosol. DTDP-4-Dehydrorhamnose 3, 5-Epimerase (EC 5.1.3.13), encoded by F961_RS05205.
- Myristoyllipoteichoic acid (n=24), linked, unsubstituted + 24 UDPglucose ⇌ 24 H+ + Myristoyllipoteichoic acid (n=24), linked, glucose substituted + 24 UDP in the cytosol. Myristoyl-lipoteichoic acid synthesis n=24 linked glucose substituted, encoded by F961_RS08820 or F961_RS05180 or F961_RS22625.
- Palmitoyllipoteichoic acid (n=24), linked, unsubstituted + 24 UDPglucose ⇌ 24 H+ + Palmitoyllipoteichoic acid (n=24), linked, glucose substituted + 24 UDP in the cytosol. Palmitoyl-lipoteichoic acid synthesis n=24 linked glucose substituted, encoded by F961_RS22625 or F961_RS08820 or F961_RS05180.
- Stearoyllipoteichoic acid (n=24), linked, unsubstituted + 24 UDPglucose ⇌ 24 H+ + Stearoyllipoteichoic acid (n=24), linked, glucose substituted + 24 UDP in the cytosol. Stearoyl-lipoteichoic acsd synthesis n=24 linked glucose substituted, encoded by F961_RS05180 or F961_RS08820 or F961_RS22625.
- Anteisopentadecanoyllipoteichoic acid (n=24), linked, unsubstituted + 24 UDPglucose ⇌ Anteisopentadecanoyllipoteichoic acid (n=24), linked, glucose substituted + 24 H+ + 24 UDP in the cytosol. Anteisopentadecanoyl-lipoteichoic acid synthesis n=24 linked glucose substituted, encoded by F961_RS22625 or F961_RS05180 or F961_RS08820.
- Anteisoheptadecanoyllipoteichoic acid (n=24), linked, unsubstituted + 24 UDPglucose ⇌ Anteisoheptadecanoyllipoteichoic acid (n=24), linked, glucose substituted + 24 H+ + 24 UDP in the cytosol. Anteisoheptadecanoyl-lipoteichoic acid synthesis n=24 linked glucose substituted, encoded by F961_RS22625 or F961_RS08820 or F961_RS05180.
- Isotetradecanoyllipoteichoic acid (n=24), linked, unsubstituted + 24 UDPglucose ⇌ 24 H+ + Isotetradecanoyllipoteichoic acid (n=24), linked, glucose substituted + 24 UDP in the cytosol. Isotetradecanoyl-lipoteichoic acid synthesis n=24 linked glucose substituted, encoded by F961_RS05180 or F961_RS08820 or F961_RS22625.
- Isopentadecanoyllipoteichoic acid (n=24), linked, unsubstituted + 24 UDPglucose ⇌ 24 H+ + Isopentadecanoyllipoteichoic acid (n=24), linked, glucose substituted + 24 UDP in the cytosol. Isopentadecanoyl-lipoteichoic acid synthesis n=24 linked glucose substituted, encoded by F961_RS05180 or F961_RS08820 or F961_RS22625.
- Isohexadecanoyllipoteichoic acid (n=24), linked, unsubstituted + 24 UDPglucose ⇌ 24 H+ + Isohexadecanoyllipoteichoic acid (n=24), linked, glucose substituted + 24 UDP in the cytosol. Isohexadecanoyl-lipoteichoic acid synthesis n=24 linked glucose substituted, encoded by F961_RS22625 or F961_RS08820 or F961_RS05180.
- Isoheptadecanoyllipoteichoic acid (n=24), linked, unsubstituted + 24 UDPglucose ⇌ 24 H+ + Isoheptadecanoyllipoteichoic acid (n=24), linked, glucose substituted + 24 UDP in the cytosol. Isoheptadecanoyl-lipoteichoic acid synthesis n=24 linked glucose substituted, encoded by F961_RS05180 or F961_RS08820 or F961_RS22625.
- H+ + NADPH + UDP-N-acetyl-3-O-(1-carboxyvinyl)-D-glucosamine → NADP+ + UDP-N-acetylmuramate in the cytosol. UDP-N-acetylenolpyruvoylglucosamine reductase (EC 1.1.1.158), encoded by F961_RS11960.
- L-alanine + ATP + UDP-N-acetylmuramate → ADP + H+ + phosphate + UDP-N-acetylmuramoyl-L-alanine in the cytosol. UDP-N-acetylmuramoyl-L-alanine synthetase (EC 6.3.2.8), encoded by F961_RS08175.
- ATP + D-Glutamate + UDP-N-acetylmuramoyl-L-alanine → ADP + H+ + phosphate + UDP-N-acetylmuramoyl-L-alanyl-D-glutamate in the cytosol. UDP-N-acetylmuramoyl-L-alanyl-D-glutamate synthetase (EC 6.3.2.9), encoded by F961_RS21220.
- meso-2,6-Diaminoheptanedioate + ATP + UDP-N-acetylmuramoyl-L-alanyl-D-glutamate → ADP + H+ + phosphate + UDP-N-acetylmuramoyl-L-alanyl-D-gamma-glutamyl-meso-2,6-diaminopimelate in the cytosol. UDP-N-acetylmuramoyl-L-alanyl-D-glutamyl-meso-2,6-diaminopimelate synthetase (EC 6.3.2.13), encoded by F961_RS07400.
- D-Alanyl-D-alanine + ATP + UDP-N-acetylmuramoyl-L-alanyl-D-gamma-glutamyl-meso-2,6-diaminopimelate → ADP + H+ + phosphate + UDP-N-acetylmuramoyl-L-alanyl-D-glutamyl-meso-2,6-diaminopimeloyl-D-alanyl-D-alanine in the cytosol. UDP-N-acetylmuramoyl-L-alanyl-D-glutamyl-meso-2,6-diaminopimeloyl-D-alanyl-D-alanine synthetase (EC 6.3.2.15), no gene assigned.
- Undecaprenyl phosphate + UDP-N-acetylmuramoyl-L-alanyl-D-glutamyl-meso-2,6-diaminopimeloyl-D-alanyl-D-alanine → Undecaprenyl-diphospho-N-acetylmuramoyl-L-alanyl-D-glutamyl-meso-2,6-diaminopimeloyl-D-alanyl-D-alanine + UMP in the cytosol. phospho-N-acetylmuramoyl-pentapeptide-transferase (meso-2,6-diaminopimelate) (EC 2.7.8.13), encoded by F961_RS07390.
- UDP-N-acetyl-alpha-D-glucosamine(2-) + Undecaprenyl-diphospho-N-acetylmuramoyl-L-alanyl-D-glutamyl-meso-2,6-diaminopimeloyl-D-alanyl-D-alanine → H+ + Undecaprenyl-diphospho-N-acetylmuramoyl-(N-acetylglucosamine)-L-ala-D-glu-meso-2,6-diaminopimeloyl-D-ala-D-ala + UDP in the cytosol. UDP-N-acetylglucosamine-N-acetylmuramyl-(pentapeptide)pyrophosphoryl-undecaprenol N-acetylglucosamine transferase (EC 2.4.1.227), encoded by F961_RS08180.
- ATP + Ammonium + Undecaprenyl-diphospho-N-acetylmuramoyl-(N-acetylglucosamine)-L-ala-D-glu-meso-2,6-diaminopimeloyl-D-ala-D-ala → ADP + H+ + phosphate + Undecaprenyl-diphospho-N-acetylmuramoyl-(N-acetylglucosamine)-L-alanyl-D-glutaminyl-meso-2,6-diaminopimeloyl-D-alanyl-D-alanine in the cytosol. glutamine synthetase (uaagmda) (EC 6.3.1.2), encoded by F961_RS10300.
- Peptidoglycan polymer (n-1 subunits) + H+ + Undecaprenyl-diphospho-N-acetylmuramoyl-(N-acetylglucosamine)-L-ala-D-glu-meso-2,6-diaminopimeloyl-D-ala-D-ala → Peptidoglycan polymer (n subunits) + CO2 + Undecaprenyl diphosphate in the cytosol. Peptidoglycan subunit synthesis, encoded by F961_RS10710 or F961_RS07375.
- H2O + Undecaprenyl diphosphate → H+ + phosphate + Undecaprenyl phosphate in the cytosol. undecaprenyl-diphosphatase (EC 3.6.1.27), encoded by F961_RS05850.
- UDP-N-acetylmuramoyl-L-alanyl-gamma-D-glutamyl-L-lysyl-D-alanyl-D-alanine + Undecaprenyl phosphate → Undecaprenyl-diphospho-N-acetylmuramoyl-L-alanyl-gamma-D-glutamyl-L-lysyl-D-alanyl-D-alanine + UMP in the cytosol. phospho-N-acetylmuramoyl-pentapeptide-transferase (gamma-glutamate) (EC 2.7.8.13), encoded by F961_RS07390.
- Undecaprenyl-diphospho-N-acetylmuramoyl-L-alanyl-gamma-D-glutamyl-L-lysyl-D-alanyl-D-alanine + UDP-N-acetyl-alpha-D-glucosamine(2-) → H+ + Undecaprenyl-diphospho-N-acetylmuramoyl-(N-acetylglucosamine)-L-alanyl-gamma-D-glutamyl-L-lysyl-D-alanyl-D-alanine + UDP in the cytosol. UDP-N-acetylglucosamine-N-acetylmuramyl-(pentapeptide)pyrophosphoryl-undecaprenol N-acetylglucosamine transferase (EC 2.4.1.227), encoded by F961_RS08180.
- ATP + Ammonium + Undecaprenyl-diphospho-N-acetylmuramoyl-(N-acetylglucosamine)-L-alanyl-gamma-D-glutamyl-L-lysyl-D-alanyl-D-alanine → ADP + H+ + phosphate + Undecaprenyl-diphospho-N-acetylmuramoyl-(N-acetylglucosamine)-L-alanyl-D-isoglutaminyl-L-lysyl-D-alanyl-D-alanine in the cytosol. glutamine synthetase (uaaGgla) (EC 6.3.1.2), encoded by F961_RS10300.
- Farnesyl diphosphate + 8 Isopentenyl diphosphate → 8 Diphosphate + Undecaprenyl diphosphate in the cytosol. Undecaprenyl diphosphate synthase (EC 2.5.1.31), encoded by F961_RS12355.
- 2-Octaprenyl-6-methoxy-1,4-benzoquinone + S-Adenosyl-L-methionine → 2-Octaprenyl-3-methyl-6-methoxy-1,4-benzoquinone + S-Adenosyl-L-homocysteine + H+ in the cytosol. URFGTT (EC 2.1.1.-), encoded by 1217647.3.2753_13.peg.

Genes: F961_RS11645, F961_RS11640, 1217647.3.3632_5_4.peg, F961_RS10300, F961_RS06835, F961_RS07390, F961_RS10710, F961_RS07375, 1217647.3.3560_3.peg, F961_RS22625, F961_RS08820, F961_RS05180, F961_RS05205, F961_RS07400, F961_RS08180, F961_RS21220, F961_RS08175, F961_RS11960, F961_RS05850, F961_RS12355, 1217647.3.2753_13.peg